Pseudomonas_citronellolis_P3B5_SEED_model (roschlec/phdproject): Reactions with no subsystem (part 2 of 4)
Organism: Pseudomonas citronellolis
471 reactions and 468 genes.

120. quinone reductase, EC 1.6.5.2, 1.6.5.3
   NADH + H+ + 2-Demethylmenaquinone 8 → NAD + 2-Demethylmenaquinol 8  (cytosol_0)
   Genes: fig|53408.12.peg.3711 or fig|53408.12.peg.1066 or fig|53408.12.peg.3038

121. S-adenosylmethione:2-demethylmenaquinone methyltransferase
   S-Adenosyl-L-methionine + 2-Demethylmenaquinone 8 → S-Adenosyl-homocysteine + H+ + Menaquinone 8  (cytosol_0)
   Genes: fig|53408.12.peg.588

122. Cobalt precorrin 2 C20 methyltransferase, EC 2.1.1.151
   S-Adenosyl-L-methionine + 2 H+ + Cobalt-precorrin 2 ⇌ S-Adenosyl-homocysteine + Cobalt-precorrin 3  (cytosol_0)
   Genes: fig|53408.12.peg.824

123. S-adenosylmethione:2-demthylmenaquinone methyltransferase (menaquinone 7)
   Menaquinone 7 + S-Adenosyl-homocysteine + H+ → 2dmmq7 + S-Adenosyl-L-methionine  (cytosol_0)
   Genes: unknown gene

124. Biotin synthase, EC 2.8.1.6
   S-Adenosyl-L-methionine + S + Dethiobiotin → L-Methionine + H+ + BIOT + 5'-Deoxyadenosine  (cytosol_0)
   Genes: fig|53408.12.peg.646

125. aminopeptidase, EC 3.4.13.18
   H2O + Gly-Met ⇌ Glycine + L-Methionine  (cytosol_0)
   Genes: (fig|53408.12.peg.2473 or fig|53408.12.peg.4740) or fig|53408.12.peg.4987 or fig|53408.12.peg.23 or fig|53408.12.peg.1812 or fig|53408.12.peg.2964

126. aminopeptidase, EC 3.4.13.18
   H2O + gly-asp-L ⇌ Glycine + L-Aspartate  (cytosol_0)
   Genes: (fig|53408.12.peg.4740 or fig|53408.12.peg.2473) or fig|53408.12.peg.4987 or fig|53408.12.peg.23 or fig|53408.12.peg.1812 or fig|53408.12.peg.2964

127. Gly-Phe aminopeptidase, EC 3.4.11.2
   H2O + Gly-Phe ⇌ Glycine + L-Phenylalanine  (cytosol_0)
   Genes: (fig|53408.12.peg.4740 or fig|53408.12.peg.2473) or fig|53408.12.peg.4987 or fig|53408.12.peg.23 or fig|53408.12.peg.1812 or fig|53408.12.peg.2964

128. aminopeptidase, EC 3.4.13.18
   H2O + L-alanylglycine ⇌ Glycine + L-Alanine  (cytosol_0)
   Genes: (fig|53408.12.peg.4740 or fig|53408.12.peg.2473) or fig|53408.12.peg.4987 or fig|53408.12.peg.23 or fig|53408.12.peg.1812 or fig|53408.12.peg.2964

129. Gly-Try aminopeptidase, EC 3.4.11.2
   H2O + Gly-Tyr ⇌ Glycine + L-Tyrosine  (cytosol_0)
   Genes: (fig|53408.12.peg.2473 or fig|53408.12.peg.4740) or fig|53408.12.peg.4987 or fig|53408.12.peg.23 or fig|53408.12.peg.1812 or fig|53408.12.peg.2964

130. aminopeptidase, EC 3.4.13.18
   H2O + Gly-Gln ⇌ Glycine + L-Glutamine  (cytosol_0)
   Genes: (fig|53408.12.peg.2473 or fig|53408.12.peg.4740) or fig|53408.12.peg.4987 or fig|53408.12.peg.23 or fig|53408.12.peg.1812 or fig|53408.12.peg.2964

131. Gly-Cys aminopeptidase, EC 3.4.11.2
   H2O + Gly-Cys ⇌ Glycine + L-Cysteine  (cytosol_0)
   Genes: (fig|53408.12.peg.2473 or fig|53408.12.peg.4740) or fig|53408.12.peg.4987 or fig|53408.12.peg.23 or fig|53408.12.peg.1812 or fig|53408.12.peg.2964

132. methionyl aminopeptidase
   H2O + gly-glu-L ⇌ L-Glutamate + Glycine  (cytosol_0)
   Genes: (fig|53408.12.peg.2473 or fig|53408.12.peg.4740) or fig|53408.12.peg.4987 or fig|53408.12.peg.23 or fig|53408.12.peg.1812 or fig|53408.12.peg.2964

133. 10-Formyltetrahydrofolate:L-glutamate ligase (ADP-forming), EC 6.3.2.12, 6.3.2.17
   ATP + L-Glutamate + 10-Formyltetrahydrofolate → ADP + Phosphate + H+ + 10-Formyl-THF-L-glutamate  (cytosol_0)
   Genes: fig|53408.12.peg.1796 and fig|53408.12.peg.1796

134. methionyl aminopeptidase
   H2O + ala-L-glu-L ⇌ L-Glutamate + L-Alanine  (cytosol_0)
   Genes: (fig|53408.12.peg.2473 or fig|53408.12.peg.4740) or fig|53408.12.peg.4987 or fig|53408.12.peg.23 or fig|53408.12.peg.1812 or fig|53408.12.peg.2964

135. 4-Hydroxy-L-glutamate:2-oxoglutarate aminotransferase, EC 2.6.1.23
   2-Oxoglutarate + 4-Hydroxy-L-glutamate ⇌ L-Glutamate + 4-Hydroxy-2-oxoglutarate  (cytosol_0)
   Genes: fig|53408.12.peg.1104 or fig|53408.12.peg.5554 or fig|53408.12.peg.3041 or fig|53408.12.peg.841 or fig|53408.12.peg.2079 or fig|53408.12.peg.2805 or fig|53408.12.peg.4950 or fig|53408.12.peg.4380 or fig|53408.12.peg.2198 or fig|53408.12.peg.6102 or fig|53408.12.peg.2002 or fig|53408.12.peg.4009 or fig|53408.12.peg.3092 or fig|53408.12.peg.6010

136. gamma glutamyltranspeptidase family protein, EC 2.3.2.2
   L-Glutamate + H+ + L-3-Cyanoalanine → H2O + CO2 + gamma-Glutamyl-3-aminopropiononitrile  (cytosol_0)
   Genes: fig|53408.12.peg.6147 or fig|53408.12.peg.2558 or fig|53408.12.peg.506

137. Hydrogenobyrinate  <=> Hydrogenobyrinate a,c diamide
   H2O + 2 ATP + 2 L-Glutamine + Hydrogenobyrinate ⇌ 2 ADP + PPi + 2 L-Glutamate + H+ + Hydrogenobyrinate diamide  (cytosol_0)
   Genes: fig|53408.12.peg.1561

138. ATP:L-glutamate 1-phosphotransferase, EC 2.7.2.13
   ATP + L-Glutamate + H+ ⇌ ADP + L-Glutamyl 1-phosphate  (cytosol_0)
   Genes: fig|53408.12.peg.5783

139. methionyl aminopeptidase
   H2O + ala-L-Thr-L ⇌ L-Alanine + L-Threonine  (cytosol_0)
   Genes: (fig|53408.12.peg.2473 or fig|53408.12.peg.4740) or fig|53408.12.peg.4987 or fig|53408.12.peg.23 or fig|53408.12.peg.1812 or fig|53408.12.peg.2964

140. aminopeptidase, EC 3.4.13.18
   H2O + Ala-Gln ⇌ L-Alanine + L-Glutamine  (cytosol_0)
   Genes: (fig|53408.12.peg.4740 or fig|53408.12.peg.2473) or fig|53408.12.peg.4987 or fig|53408.12.peg.23 or fig|53408.12.peg.1812 or fig|53408.12.peg.2964

141. aminopeptidase, EC 3.4.13.18
   H2O + ala-L-asp-L ⇌ L-Alanine + L-Aspartate  (cytosol_0)
   Genes: (fig|53408.12.peg.2473 or fig|53408.12.peg.4740) or fig|53408.12.peg.4987 or fig|53408.12.peg.23 or fig|53408.12.peg.1812 or fig|53408.12.peg.2964

142. aminopeptidase, EC 3.4.13.18
   H2O + Ala-His ⇌ L-Alanine + L-Histidine  (cytosol_0)
   Genes: (fig|53408.12.peg.2473 or fig|53408.12.peg.4740) or fig|53408.12.peg.4987 or fig|53408.12.peg.23 or fig|53408.12.peg.1812 or fig|53408.12.peg.2964

143. methionyl aminopeptidase
   H2O + H+ + met-L-ala-L ⇌ L-Alanine + L-Methionine  (cytosol_0)
   Genes: (fig|53408.12.peg.4740 or fig|53408.12.peg.2473) or fig|53408.12.peg.4987 or fig|53408.12.peg.23 or fig|53408.12.peg.1812 or fig|53408.12.peg.2964

144. L-Histidinol:NAD+ oxidoreductase, EC 1.1.1.23
   H2O + 2 NAD + L-Histidinol ⇌ 2 NADH + 3 H+ + L-Histidine  (cytosol_0)
   Genes: fig|53408.12.peg.1188

145. Gly-Leu aminopeptidase, EC 3.4.11.2
   H2O + Gly-Leu ⇌ Glycine + L-Leucine  (cytosol_0)
   Genes: (fig|53408.12.peg.2473 or fig|53408.12.peg.4740) or fig|53408.12.peg.4987 or fig|53408.12.peg.23 or fig|53408.12.peg.1812 or fig|53408.12.peg.2964

146. Glycodeoxycholate amidohydrolase, EC 3.5.1.24
   H2O + Glycodeoxycholate ⇌ Glycine + Deoxycholate  (cytosol_0)
   Genes: fig|53408.12.peg.2145 or fig|53408.12.peg.5677 or fig|53408.12.peg.6198 or fig|53408.12.peg.109

147. methionyl aminopeptidase
   H2O + gly-asn-L ⇌ Glycine + L-Asparagine  (cytosol_0)
   Genes: (fig|53408.12.peg.2473 or fig|53408.12.peg.4740) or fig|53408.12.peg.4987 or fig|53408.12.peg.23 or fig|53408.12.peg.1812 or fig|53408.12.peg.2964

148. Taurodeoxycholate amidohydrolase, EC 3.5.1.24
   H2O + Taurodeoxycholate ⇌ Taurine + Deoxycholate  (cytosol_0)
   Genes: fig|53408.12.peg.2145 or fig|53408.12.peg.6198 or fig|53408.12.peg.109 or fig|53408.12.peg.5677

149. FMN-dependent monooxygenase (taurine), EC 1.14.14.5
   O2 + Taurine + FMNH2 → H2O + FMN + H+ + Sulfite + Aminoacetaldehyde  (cytosol_0)
   Genes: fig|53408.12.peg.5507 or fig|53408.12.peg.5505 or fig|53408.12.peg.3874 or fig|53408.12.peg.3727 or fig|53408.12.peg.2466

150. aldehyde dehydrogenase (aminoacetaldehyde, NAD)
   H2O + NAD + Aminoacetaldehyde → NADH + Glycine + 2 H+  (cytosol_0)
   Genes: fig|53408.12.peg.1355 or fig|53408.12.peg.3407 or fig|53408.12.peg.126 or fig|53408.12.peg.230 or fig|53408.12.peg.3662 or fig|53408.12.peg.3472 or fig|53408.12.peg.400 or fig|53408.12.peg.6036 or fig|53408.12.peg.2859 or fig|53408.12.peg.5448 or fig|53408.12.peg.3737 or fig|53408.12.peg.3318 or fig|53408.12.peg.3175 or fig|53408.12.peg.4347 or fig|53408.12.peg.511 or fig|53408.12.peg.5239 or fig|53408.12.peg.5620 or fig|53408.12.peg.806 or fig|53408.12.peg.2976 or fig|53408.12.peg.5170

151. N(alpha)-Benzyloxycarbonyl-L-leucine urethanehydrolase, EC 3.5.1.64
   H2O + H+ + N(alpha)-Benzyloxycarbonyl-L-leucine ⇌ CO2 + L-Leucine + Phenylcarbinol  (cytosol_0)
   Genes: fig|53408.12.peg.5823

152. thiazole phosphate synthesis
   ATP + L-Tyrosine + L-Cysteine + 1-deoxy-D-xylulose5-phosphate → H2O + CO2 + PPi + AMP + L-Alanine + 2 H+ + 4-Methyl-5--2-phosphoethyl-thiazole + 4-Hydroxy-benzylalcohol  (cytosol_0)
   Genes: fig|53408.12.peg.1985 and unknown genes and fig|53408.12.peg.527 and unknown gene and fig|53408.12.peg.526

153. L phenylalanine tetrahydrobiopterin oxygen oxidoreductase4 hydroxylating, EC 1.14.16.1
   O2 + L-Phenylalanine + Tetrahydrobiopterin → L-Tyrosine + 4a-Hydroxytetrahydrobiopterin  (cytosol_0)
   Genes: fig|53408.12.peg.4378

154. 4a-hydroxytetrahydrobiopterin hydro-lyase, EC 4.2.1.96
   4a-Hydroxytetrahydrobiopterin ⇌ H2O + Dihydrobiopterin  (cytosol_0)
   Genes: fig|53408.12.peg.4379

155. Biotin:apo-[propionyl-CoA:carbon-dioxide ligase (ADP-forming)], EC 6.3.4.10
   ATP + BIOT + Apo-[propionyl-CoA-carboxylase (ATP-hydrolysing)] ⇌ PPi + AMP + H+ + Holo-[propionyl-CoA-carboxylase (ATP-hydrolysing)]  (cytosol_0)
   Genes: fig|53408.12.peg.5437 or fig|53408.12.peg.2741

156. Biotin-amide amidohydrolase, EC 3.5.1.12
   H2O + Biotin amide ⇌ NH3 + BIOT  (cytosol_0)
   Genes: fig|53408.12.peg.6140 or fig|53408.12.peg.293 or fig|53408.12.peg.3174

157. S Adenosyl L methionine tRNA uridine 3 3 amino 3 carboxypropyltransferase, EC 2.5.1.25
   S-Adenosyl-L-methionine + tRNA uridine ⇌ 2 H+ + 5-Methylthioadenosine + tRNA 3-(3-amino-3-carboxypropyl)-uridine  (cytosol_0)
   Genes: fig|53408.12.peg.1030

158. Methyltransferase, EC 2.1.1.-
   S-Adenosyl-L-methionine + Tetrahydropteroyltri-L-glutamate → S-Adenosyl-homocysteine + H+ + 5-Methyltetrahydropteroyltri-L-glutamate  (cytosol_0)
   Genes: fig|53408.12.peg.2508

159. 1 4 dihydroxy 2 naphthoate octaprenyltransferase
   H+ + NADH + PPi + 2dmmq7 + CO2 → 1-4-Dihydroxy-2-naphthoate + NAD + all-trans-Heptaprenyl diphosphate  (cytosol_0)
   Genes: unknown gene

160. rxn12008, EC 2.5.1.-
   Isopentenyldiphosphate + all-trans-Heptaprenyl diphosphate → PPi + H+ + Farnesylfarnesylgeraniol  (cytosol_0)
   Genes: fig|53408.12.peg.5306 or fig|53408.12.peg.1030

161. NADH dehydrogenase (menaquinone-8 & 0 protons), EC 1.6.5.3
   NADH + H+ + Menaquinone 8 → NAD + Menaquinol 8  (cytosol_0)
   Genes: fig|53408.12.peg.3038 or fig|53408.12.peg.1066 or fig|53408.12.peg.3711

162. dihydroorotic acid (menaquinone-8), EC 1.3.3.1
   S-Dihydroorotate + Menaquinone 8 → Orotate + Menaquinol 8  (cytosol_0)
   Genes: fig|53408.12.peg.1884

163. Malate dehydrogenase (menaquinone 8 as acceptor), EC 1.1.99.16
   L-Malate + Menaquinone 8 → Oxaloacetate + Menaquinol 8  (cytosol_0)
   Genes: fig|53408.12.peg.5234

164. citrate oxaloacetate lyase forming acetate from the pro S carboxymethyl group of citrate, EC 4.1.3.6
   Citrate ⇌ Acetate + Oxaloacetate  (cytosol_0)
   Genes: fig|53408.12.peg.3107

165. coreBiomass
   1.8225 NADPH + 0.8977 D-Erythrose4-phosphate + 0.5191 Phosphoenolpyruvate + 3.547 NAD + 41.257 H2O + 3.7478 Acetyl-CoA + 41.257 ATP + 2.8328 Pyruvate + 1.496 3-Phosphoglycerate + 1.7867 Oxaloacetate + 0.0709 D-fructose-6-phosphate + 0.8977 ribose-5-phosphate + 0.129 Glyceraldehyde3-phosphate + 1.0789 2-Oxoglutarate + 0.205 D-glucose-6-phosphate → 3.547 NADH + 1.8225 NADP + 41.257 ADP + 3.7478 CoA + 41.257 Phosphate + 46.6265 H+ + Biomass  (cytosol_0)

166. L-Lactate dehydrogenase (menaquinone), EC 1.1.2.3
   L-Lactate + Menaquinone 8 → Pyruvate + Menaquinol 8  (cytosol_0)
   Genes: fig|53408.12.peg.3317 or fig|53408.12.peg.5422

167. D-Amino acid dehydrogenase, EC 1.4.99.1
   H2O + FAD + H+ + D-Alanine ⇌ NH3 + Pyruvate + FADH2  (cytosol_0)
   Genes: fig|53408.12.peg.3471 or fig|53408.12.peg.6027

168. 2-Acetolactate pyruvate-lyase (carboxylating), EC 2.2.1.6
   TPP + ALCTT ⇌ Pyruvate + 2-Hydroxyethyl-ThPP  (cytosol_0)
   Genes: fig|53408.12.peg.5349 and (fig|53408.12.peg.4418 or fig|53408.12.peg.808 or fig|53408.12.peg.229 or fig|53408.12.peg.4994 or fig|53408.12.peg.2676 or fig|53408.12.peg.5350)

169. (S)-2-Aceto-2-hydroxybutanoate pyruvate-lyase (carboxylating), EC 2.2.1.6
   2-Oxobutyrate + 2-Hydroxyethyl-ThPP ⇌ TPP + 2-Aceto-2-hydroxybutanoate  (cytosol_0)
   Genes: fig|53408.12.peg.5349 and (fig|53408.12.peg.4994 or fig|53408.12.peg.5350 or fig|53408.12.peg.2676 or fig|53408.12.peg.808 or fig|53408.12.peg.4418 or fig|53408.12.peg.229)

170. Glycolate oxidase
   Glycolate + Menaquinone 8 → Glyoxalate + Menaquinol 8  (cytosol_0)
   Genes: fig|53408.12.peg.6073 and (fig|53408.12.peg.2682 or fig|53408.12.peg.6074) and fig|53408.12.peg.6072

171. aldehyde dehydrogenase (glyoxylate, NAD)
   H2O + NAD + Glyoxalate ⇌ NADH + 2 H+ + Oxalate  (cytosol_0)
   Genes: fig|53408.12.peg.5239 or fig|53408.12.peg.511 or fig|53408.12.peg.5620 or fig|53408.12.peg.806 or fig|53408.12.peg.5170 or fig|53408.12.peg.2976 or fig|53408.12.peg.3318 or fig|53408.12.peg.3175 or fig|53408.12.peg.4347 or fig|53408.12.peg.3662 or fig|53408.12.peg.3472 or fig|53408.12.peg.6036 or fig|53408.12.peg.400 or fig|53408.12.peg.2859 or fig|53408.12.peg.5448 or fig|53408.12.peg.3737 or fig|53408.12.peg.1355 or fig|53408.12.peg.126 or fig|53408.12.peg.3407 or fig|53408.12.peg.230

172. Glycolate oxidase
   Glycolate + Ubiquinone-8 ⇌ Glyoxalate + Ubiquinol-8  (cytosol_0)
   Genes: fig|53408.12.peg.6073 and (fig|53408.12.peg.2682 or fig|53408.12.peg.6074) and fig|53408.12.peg.6072

173. Glycolate oxidase
   Glycolate + 2-Demethylmenaquinone 8 → Glyoxalate + 2-Demethylmenaquinol 8  (cytosol_0)
   Genes: fig|53408.12.peg.6072 and (fig|53408.12.peg.2682 or fig|53408.12.peg.6074) and fig|53408.12.peg.6073

174. Lysophospholipase L2 (2-acylglycerophosphotidate, n-C16:0), EC 3.1.1.5
   H2O + 2-hexadecanoyl-sn-glycerol 3-phosphate ⇌ 2 H+ + Glycerol-3-phosphate + Palmitate  (cytosol_0)
   Genes: fig|53408.12.peg.2168 or fig|53408.12.peg.1509 or fig|53408.12.peg.5950

175. glycerol-3-phosphate acyltransferase (C14:0), EC 2.3.1.15
   Glycerol-3-phosphate + Myristoyl-ACP → ACP + 1-tetradecanoyl-sn-glycerol 3-phosphate  (cytosol_0)
   Genes: fig|53408.12.peg.4759 or (fig|53408.12.peg.1974 and fig|53408.12.peg.676)

176. myristoyl-1-acylglycerol-3-phosphate O-acyltransferase, EC 2.3.1.51
   H+ + Myristoyl-CoA + 1-tetradecanoyl-sn-glycerol 3-phosphate → CoA + 1,2-ditetradecanoyl-sn-glycerol 3-phosphate  (cytosol_0)
   Genes: fig|53408.12.peg.4568 or fig|53408.12.peg.503 or fig|53408.12.peg.5302 or fig|53408.12.peg.8 or fig|53408.12.peg.2459 or fig|53408.12.peg.4462

177. CDP-diacylglycerol synthetase (n-C14:0), EC 2.7.7.41
   CTP + 1,2-ditetradecanoyl-sn-glycerol 3-phosphate ⇌ PPi + H+ + CDP-1,2-ditetradecanoylglycerol  (cytosol_0)
   Genes: fig|53408.12.peg.4734 or fig|53408.12.peg.2460

178. Phosphatidylserine syntase (n-C14:0), EC 2.7.8.8
   L-Serine + CDP-1,2-ditetradecanoylglycerol → CMP + 2 H+ + phosphatidylserine ditetradecanoyl  (cytosol_0)
   Genes: fig|53408.12.peg.5347

179. Phosphatidylserine decarboxylase (n-C14:0), EC 4.1.1.65
   2 H+ + phosphatidylserine ditetradecanoyl ⇌ CO2 + phosphatidylethanolamine ditetradecanoyl  (cytosol_0)
   Genes: fig|53408.12.peg.5688

180. Phosphatidylglycerol synthase (n-C14:0), EC 2.7.8.5
   Glycerol-3-phosphate + CDP-1,2-ditetradecanoylglycerol ⇌ CMP + Phosphatidylglycerophosphate ditetradecanoyl  (cytosol_0)
   Genes: fig|53408.12.peg.2565 or fig|53408.12.peg.2458

181. phosphatidylglycerol phosphate phosphatase (n-C14:0), EC 3.1.3.27
   H2O + Phosphatidylglycerophosphate ditetradecanoyl → Phosphate + H+ + Phosphatidylglycerol ditetradecanoyl  (cytosol_0)
   Genes: fig|53408.12.peg.869

182. diacylglycerol kinase (n-C14:0), EC 2.7.1.107
   ATP + 1,2-Diacyl-sn-glycerol ditetradecanoyl ⇌ ADP + 1,2-ditetradecanoyl-sn-glycerol 3-phosphate  (cytosol_0)
   Genes: fig|53408.12.peg.4690

183. Lysophospholipase L1 (2-acylglycerophosphotidate, n-C14:0) (periplasm), EC 3.1.1.5
   H2O + 1-tetradecanoyl-sn-glycerol 3-phosphate ⇌ H+ + Glycerol-3-phosphate + Myristic acid  (cytosol_0)
   Genes: fig|53408.12.peg.2168 or fig|53408.12.peg.1509 or fig|53408.12.peg.5950

184. glycerol-3-phosphate acyltransferase (C18:1), EC 2.3.1.15
   2 H+ + Glycerol-3-phosphate + Octadecenoyl-ACP → ACP + 1-octadec-11-enoyl-sn-glycerol 3-phosphate  (cytosol_0)
   Genes: fig|53408.12.peg.4759 or (fig|53408.12.peg.676 and fig|53408.12.peg.1974)

185. 1-octadec-7-enoyl-sn-glycerol 3-phosphate O-acyltransferase (n-C18:1), EC 2.3.1.51
   H+ + Octadecenoyl-ACP + 1-octadec-11-enoyl-sn-glycerol 3-phosphate → ACP + 1,2-dioctadec-11-enoyl-sn-glycerol 3-phosphate  (cytosol_0)
   Genes: fig|53408.12.peg.4568 or fig|53408.12.peg.503 or fig|53408.12.peg.2459 or fig|53408.12.peg.4462 or fig|53408.12.peg.5302 or fig|53408.12.peg.8

186. diacylglycerol kinase (n-C18:1), EC 2.7.1.107
   ATP + 1,2-Diacyl-sn-glycerol dioctadec-11-enoyl ⇌ ADP + 1,2-dioctadec-11-enoyl-sn-glycerol 3-phosphate  (cytosol_0)
   Genes: fig|53408.12.peg.4690

187. CDP-diacylglycerol synthetase (n-C18:1), EC 2.7.7.41
   CTP + 1,2-dioctadec-11-enoyl-sn-glycerol 3-phosphate ⇌ PPi + H+ + CDP-1,2-dioctadec-11-enoylglycerol  (cytosol_0)
   Genes: fig|53408.12.peg.2460 or fig|53408.12.peg.4734

188. Phosphatidylserine syntase (n-C18:1), EC 2.7.8.8
   L-Serine + CDP-1,2-dioctadec-11-enoylglycerol → CMP + 2 H+ + phosphatidylserine dioctadec-11-enoyl  (cytosol_0)
   Genes: fig|53408.12.peg.5347

189. Phosphatidylserine decarboxylase (n-C18:1), EC 4.1.1.65
   2 H+ + phosphatidylserine dioctadec-11-enoyl ⇌ CO2 + phosphatidylethanolamine dioctadec-11-enoyl  (cytosol_0)
   Genes: fig|53408.12.peg.5688

190. Phosphatidylglycerol synthase (n-C14:1), EC 2.7.8.5
   Glycerol-3-phosphate + CDP-1,2-ditetradec-7-enoylglycerol ⇌ CMP + Phosphatidylglycerophosphate ditetradec-7-enoyl  (cytosol_0)
   Genes: fig|53408.12.peg.2458 or fig|53408.12.peg.2565

191. phosphatidylglycerol phosphate phosphatase (n-C14:1), EC 3.1.3.27
   H2O + Phosphatidylglycerophosphate ditetradec-7-enoyl → Phosphate + H+ + Phosphatidylglycerol ditetradec-7-enoyl  (cytosol_0)
   Genes: fig|53408.12.peg.869

192. Lysophospholipase L2 (2-acylglycerophosphotidate, n-C14:0), EC 3.1.1.5
   H2O + 2-tetradecanoyl-sn-glycerol 3-phosphate ⇌ 2 H+ + Glycerol-3-phosphate + Myristic acid  (cytosol_0)
   Genes: fig|53408.12.peg.1509 or fig|53408.12.peg.2168 or fig|53408.12.peg.5950

193. glycerol-3-phosphate acyltransferase (C14:1), EC 2.3.1.15
   2 H+ + Glycerol-3-phosphate + Tetradecenoyl-ACP → ACP + 1-tetradec-7-enoyl-sn-glycerol 3-phosphate  (cytosol_0)
   Genes: fig|53408.12.peg.4759 or (fig|53408.12.peg.1974 and fig|53408.12.peg.676)

194. Lysophospholipase L1 (2-acylglycerophosphotidate, n-C14:1) (periplasm), EC 3.1.1.5
   H2O + 1-tetradec-7-enoyl-sn-glycerol 3-phosphate → 2 H+ + Glycerol-3-phosphate + tetradecenoate  (cytosol_0)
   Genes: fig|53408.12.peg.5950 or fig|53408.12.peg.2168 or fig|53408.12.peg.1509

195. glycerol 3 phosphate acyl coa acyltransferase 16 0, EC 2.3.1.15
   H+ + Glycerol-3-phosphate + Palmitoyl-CoA → CoA + 1-hexadecanoyl-sn-glycerol 3-phosphate  (cytosol_0)
   Genes: fig|53408.12.peg.4759 or (fig|53408.12.peg.676 and fig|53408.12.peg.1974)

196. 1-hexadecanoyl-sn-glycerol 3-phosphate O-acyltransferase (n-C16:0), EC 2.3.1.51
   H+ + Palmitoyl-ACP + 1-hexadecanoyl-sn-glycerol 3-phosphate → ACP + 1,2-dihexadecanoyl-sn-glycerol 3-phosphate  (cytosol_0)
   Genes: fig|53408.12.peg.503 or fig|53408.12.peg.4568 or fig|53408.12.peg.4462 or fig|53408.12.peg.2459 or fig|53408.12.peg.8 or fig|53408.12.peg.5302

197. diacylglycerol kinase (n-C16:0), EC 2.7.1.107
   ATP + 1,2-Diacyl-sn-glycerol dihexadecanoyl ⇌ ADP + 1,2-dihexadecanoyl-sn-glycerol 3-phosphate  (cytosol_0)
   Genes: fig|53408.12.peg.4690

198. CDP-diacylglycerol synthetase (n-C16:0), EC 2.7.7.41
   CTP + 1,2-dihexadecanoyl-sn-glycerol 3-phosphate ⇌ PPi + H+ + CDP-1,2-dihexadecanoylglycerol  (cytosol_0)
   Genes: fig|53408.12.peg.4734 or fig|53408.12.peg.2460

199. Phosphatidylserine syntase (n-C16:0), EC 2.7.8.8
   L-Serine + CDP-1,2-dihexadecanoylglycerol → CMP + 2 H+ + phosphatidylserine dihexadecanoyl  (cytosol_0)
   Genes: fig|53408.12.peg.5347

200. Phosphatidylserine decarboxylase (n-C16:0), EC 4.1.1.65
   2 H+ + phosphatidylserine dihexadecanoyl ⇌ CO2 + phosphatidylethanolamine dihexadecanoyl  (cytosol_0)
   Genes: fig|53408.12.peg.5688

201. palmitoyl-1-acylglycerol-3-phosphate O-acyltransferase, EC 2.3.1.51
   Palmitoyl-CoA + 1-hexadecanoyl-sn-glycerol 3-phosphate → CoA + 1,2-dihexadecanoyl-sn-glycerol 3-phosphate  (cytosol_0)
   Genes: fig|53408.12.peg.4568 or fig|53408.12.peg.503 or fig|53408.12.peg.5302 or fig|53408.12.peg.8 or fig|53408.12.peg.2459 or fig|53408.12.peg.4462

202. glycerol-3-phosphate acyltransferase (C16:1), EC 2.3.1.15
   2 H+ + Glycerol-3-phosphate + Hexadecenoyl-ACP → ACP + 1-hexadec-9-enoyl-sn-glycerol 3-phosphate  (cytosol_0)
   Genes: fig|53408.12.peg.4759 or (fig|53408.12.peg.676 and fig|53408.12.peg.1974)

203. 1-hexadec-7-enoyl-sn-glycerol 3-phosphate O-acyltransferase (n-C16:1), EC 2.3.1.51
   H+ + Hexadecenoyl-ACP + 1-hexadec-9-enoyl-sn-glycerol 3-phosphate → ACP + 1,2-dihexadec-9-enoyl-sn-glycerol 3-phosphate  (cytosol_0)
   Genes: fig|53408.12.peg.503 or fig|53408.12.peg.4568 or fig|53408.12.peg.8 or fig|53408.12.peg.5302 or fig|53408.12.peg.4462 or fig|53408.12.peg.2459

204. CDP-diacylglycerol synthetase (n-C16:1), EC 2.7.7.41
   CTP + 1,2-dihexadec-9-enoyl-sn-glycerol 3-phosphate ⇌ PPi + H+ + CDP-1,2-dihexadec-9-enoylglycerol  (cytosol_0)
   Genes: fig|53408.12.peg.4734 or fig|53408.12.peg.2460

205. Phosphatidylserine syntase (n-C16:1), EC 2.7.8.8
   L-Serine + CDP-1,2-dihexadec-9-enoylglycerol → CMP + 2 H+ + phosphatidylserine dihexadec-9-enoyl  (cytosol_0)
   Genes: fig|53408.12.peg.5347

206. Phosphatidylserine decarboxylase (n-C16:1), EC 4.1.1.65
   2 H+ + phosphatidylserine dihexadec-9-enoyl ⇌ CO2 + phosphatidylethanolamine dihexadec-9enoyl  (cytosol_0)
   Genes: fig|53408.12.peg.5688

207. Phosphatidylglycerol synthase (n-C16:1), EC 2.7.8.5
   Glycerol-3-phosphate + CDP-1,2-dihexadec-9-enoylglycerol ⇌ CMP + Phosphatidylglycerophosphate dihexadec-9-enoyl  (cytosol_0)
   Genes: fig|53408.12.peg.2458 or fig|53408.12.peg.2565

208. phosphatidylglycerol phosphate phosphatase (n-C16:1), EC 3.1.3.27
   H2O + Phosphatidylglycerophosphate dihexadec-9-enoyl → Phosphate + H+ + Phosphatidylglycerol dihexadec-9-enoyl  (cytosol_0)
   Genes: fig|53408.12.peg.869

209. diacylglycerol kinase (n-C16:1), EC 2.7.1.107
   ATP + 1,2-Diacyl-sn-glycerol dihexadec-9-enoyl ⇌ ADP + 1,2-dihexadec-9-enoyl-sn-glycerol 3-phosphate  (cytosol_0)
   Genes: fig|53408.12.peg.4690

210. Lysophospholipase L1 (2-acylglycerophosphotidate, n-C16:1) (periplasm), EC 3.1.1.5
   H2O + 1-hexadec-9-enoyl-sn-glycerol 3-phosphate ⇌ 2 H+ + Glycerol-3-phosphate + hexadecenoate  (cytosol_0)
   Genes: fig|53408.12.peg.1509 or fig|53408.12.peg.2168 or fig|53408.12.peg.5950

211. glycerol-3-phosphate acyltransferase (C16:0), EC 2.3.1.15
   2 H+ + Glycerol-3-phosphate + Palmitoyl-ACP → ACP + 1-hexadecanoyl-sn-glycerol 3-phosphate  (cytosol_0)
   Genes: fig|53408.12.peg.4759 or (fig|53408.12.peg.676 and fig|53408.12.peg.1974)

212. Lysophospholipase L1 (2-acylglycerophosphoethanolamine, n-C16:1) (periplasm), EC 3.1.1.5
   H2O + 1-Acyl-sn-glycero-3-phosphoethanolamine hexadec-9-enoyl ⇌ H+ + Glycerophosphoethanolamine + hexadecenoate  (cytosol_0)
   Genes: fig|53408.12.peg.1509 or fig|53408.12.peg.2168 or fig|53408.12.peg.5950

213. Lysophospholipase L2 (2-acylglycerophosphoethanolamine, n-C12:0), EC 3.1.1.5
   H2O + 2-Acyl-sn-glycero-3-phosphoethanolamine dodecanoyl ⇌ H+ + Glycerophosphoethanolamine + ddca  (cytosol_0)
   Genes: fig|53408.12.peg.1509 or fig|53408.12.peg.2168 or fig|53408.12.peg.5950

214. Lysophospholipase L1 (2-acylglycerophosphoethanolamine, n-C18:1) (periplasm), EC 3.1.1.5
   H2O + L-2-Lysophosphatidylethanolamine ⇌ H+ + Glycerophosphoethanolamine + octadecenoate  (cytosol_0)
   Genes: fig|53408.12.peg.5950 or fig|53408.12.peg.1509 or fig|53408.12.peg.2168

215. Lysophospholipase L2 (2-acylglycerophosphoethanolamine, n-C16:0), EC 3.1.1.5
   H2O + 2-Acyl-sn-glycero-3-phosphoethanolamine (n-C16:0) ⇌ H+ + Palmitate + Glycerophosphoethanolamine  (cytosol_0)
   Genes: fig|53408.12.peg.5950 or fig|53408.12.peg.2168 or fig|53408.12.peg.1509

216. Lysophospholipase L1 (2-acylglycerophosphoglycerol, n-C16:0) (periplasm), EC 3.1.1.5
   H2O + 1-Acyl-sn-glycero-3-phosphoglycerol hexadecanoyl ⇌ H+ + Palmitate + Glycerophosphoglycerol  (cytosol_0)
   Genes: fig|53408.12.peg.1509 or fig|53408.12.peg.2168 or fig|53408.12.peg.5950

217. Lysophospholipase L2 (2-acylglycerophosphoglycerol, n-C16:0), EC 3.1.1.5
   H2O + 2-Acyl-sn-glycero-3-phosphoglycerol hexadecanoyl ⇌ H+ + Palmitate + Glycerophosphoglycerol  (cytosol_0)
   Genes: fig|53408.12.peg.5950 or fig|53408.12.peg.2168 or fig|53408.12.peg.1509

218. Lysophospholipase L1 (2-acylglycerophosphoethanolamine, n-C16:0) (periplasm), EC 3.1.1.5
   H2O + 1-Acyl-sn-glycero-3-phosphoethanolamine hexadecanoyl ⇌ H+ + Palmitate + Glycerophosphoethanolamine  (cytosol_0)
   Genes: fig|53408.12.peg.1509 or fig|53408.12.peg.2168 or fig|53408.12.peg.5950

219. Lysophospholipase L2 (2-acylglycerophosphoethanolamine, n-C18:1), EC 3.1.1.5
   H2O + 2-Acyl-sn-glycero-3-phosphoethanolamine octadec-11-enoyl ⇌ H+ + Glycerophosphoethanolamine + octadecenoate  (cytosol_0)
   Genes: fig|53408.12.peg.2168 or fig|53408.12.peg.1509 or fig|53408.12.peg.5950

220. Lysophospholipase L2 (2-acylglycerophosphoethanolamine, n-C14:0), EC 3.1.1.5
   H2O + 2-Acyl-sn-glycero-3-phosphoethanolamine tetradecanoyl ⇌ H+ + Glycerophosphoethanolamine + Myristic acid  (cytosol_0)
   Genes: fig|53408.12.peg.2168 or fig|53408.12.peg.1509 or fig|53408.12.peg.5950

221. Lysophospholipase L2 (2-acylglycerophosphoethanolamine, n-C18:0), EC 3.1.1.5
   H2O + 2-Acyl-sn-glycero-3-phosphoethanolamine (n-C18:0) ⇌ H+ + Glycerophosphoethanolamine + ocdca  (cytosol_0)
   Genes: fig|53408.12.peg.2168 or fig|53408.12.peg.1509 or fig|53408.12.peg.5950

222. Lysophospholipase L1 (2-acylglycerophosphoethanolamine, n-C14:0) (periplasm), EC 3.1.1.5
   H2O + 1-Acyl-sn-glycero-3-phosphoethanolamine tetradecanoyl ⇌ H+ + Glycerophosphoethanolamine + Myristic acid  (cytosol_0)
   Genes: fig|53408.12.peg.5950 or fig|53408.12.peg.2168 or fig|53408.12.peg.1509

223. Lysophospholipase L1 (2-acylglycerophosphoethanolamine, n-C12:0) (periplasm), EC 3.1.1.5
   H2O + 1-Acyl-sn-glycero-3-phosphoethanolamine dodecanoyl ⇌ H+ + Glycerophosphoethanolamine + ddca  (cytosol_0)
   Genes: fig|53408.12.peg.2168 or fig|53408.12.peg.1509 or fig|53408.12.peg.5950

224. Lysophospholipase L1 (2-acylglycerophosphoethanolamine, n-C14:1) (periplasm), EC 3.1.1.5
   H2O + 1-Acyl-sn-glycero-3-phosphoethanolamine tetradec-7-enoyl ⇌ H+ + Glycerophosphoethanolamine + tetradecenoate  (cytosol_0)
   Genes: fig|53408.12.peg.1509 or fig|53408.12.peg.2168 or fig|53408.12.peg.5950

225. Lysophospholipase L2 (2-acylglycerophosphoethanolamine, n-C16:1), EC 3.1.1.5
   H2O + 2-Acyl-sn-glycero-3-phosphoethanolamine hexadec-9-enoyl ⇌ H+ + Glycerophosphoethanolamine + hexadecenoate  (cytosol_0)
   Genes: fig|53408.12.peg.5950 or fig|53408.12.peg.2168 or fig|53408.12.peg.1509

226. Lysophospholipase L1 (2-acylglycerophosphoglycerol, n-C16:1) (periplasm), EC 3.1.1.5
   H2O + 1-Acyl-sn-glycero-3-phosphoglycerol hexadec-9-enoyl ⇌ H+ + Glycerophosphoglycerol + hexadecenoate  (cytosol_0)
   Genes: fig|53408.12.peg.5950 or fig|53408.12.peg.1509 or fig|53408.12.peg.2168

227. Glycerophosphodiester phosphodiesterase (Glycerophosphoglycerol), EC 3.1.4.46
   H2O + Glycerophosphoglycerol → H+ + Glycerol-3-phosphate + Glycerol  (cytosol_0)
   Genes: fig|53408.12.peg.1952

228. Lysophospholipase L2 (2-acylglycerophosphoglycerol, n-C12:0), EC 3.1.1.5
   H2O + 2-Acyl-sn-glycero-3-phosphoglycerol dodecanoyl ⇌ H+ + ddca + Glycerophosphoglycerol  (cytosol_0)
   Genes: fig|53408.12.peg.2168 or fig|53408.12.peg.1509 or fig|53408.12.peg.5950

229. Lysophospholipase L1 (2-acylglycerophosphoglycerol, n-C12:0) (periplasm), EC 3.1.1.5
   H2O + 1-Acyl-sn-glycero-3-phosphoglycerol dodecanoyl ⇌ H+ + ddca + Glycerophosphoglycerol  (cytosol_0)
   Genes: fig|53408.12.peg.5950 or fig|53408.12.peg.1509 or fig|53408.12.peg.2168

230. Lysophospholipase L1 (2-acylglycerophosphoglycerol, n-C18:0) (periplasm), EC 3.1.1.5
   H2O + 1-Acyl-sn-glycero-3-phosphoglycerol octadecanoyl ⇌ H+ + ocdca + Glycerophosphoglycerol  (cytosol_0)
   Genes: fig|53408.12.peg.2168 or fig|53408.12.peg.1509 or fig|53408.12.peg.5950

231. Lysophospholipase L2 (2-acylglycerophosphoglycerol, n-C18:0), EC 3.1.1.5
   H2O + 2-Acyl-sn-glycero-3-phosphoglycerol octadecanoyl ⇌ H+ + ocdca + Glycerophosphoglycerol  (cytosol_0)
   Genes: fig|53408.12.peg.5950 or fig|53408.12.peg.2168 or fig|53408.12.peg.1509

232. Lysophospholipase L1 (2-acylglycerophosphoglycerol, n-C14:1) (periplasm), EC 3.1.1.5
   H2O + 1-Acyl-sn-glycero-3-phosphoglycerol tetradec-7-enoyl ⇌ H+ + Glycerophosphoglycerol + tetradecenoate  (cytosol_0)
   Genes: fig|53408.12.peg.1509 or fig|53408.12.peg.2168 or fig|53408.12.peg.5950

233. Lysophospholipase L2 (2-acylglycerophosphoglycerol, n-C14:0), EC 3.1.1.5
   H2O + 2-Acyl-sn-glycero-3-phosphoglycerol tetradecanoyl ⇌ H+ + Glycerophosphoglycerol + Myristic acid  (cytosol_0)
   Genes: fig|53408.12.peg.5950 or fig|53408.12.peg.2168 or fig|53408.12.peg.1509

234. Lysophospholipase L2 (2-acylglycerophosphoglycerol, n-C18:1), EC 3.1.1.5
   H2O + 2-Acyl-sn-glycero-3-phosphoglycerol octadec-11-enoyl ⇌ H+ + Glycerophosphoglycerol + octadecenoate  (cytosol_0)
   Genes: fig|53408.12.peg.1509 or fig|53408.12.peg.2168 or fig|53408.12.peg.5950

235. Lysophospholipase L1 (2-acylglycerophosphoglycerol, n-C14:0) (periplasm), EC 3.1.1.5
   H2O + 1-Acyl-sn-glycero-3-phosphoglycerol tetradecanoyl ⇌ H+ + Glycerophosphoglycerol + Myristic acid  (cytosol_0)
   Genes: fig|53408.12.peg.2168 or fig|53408.12.peg.1509 or fig|53408.12.peg.5950

236. Lysophospholipase L1 (2-acylglycerophosphoglycerol, n-C18:1) (periplasm), EC 3.1.1.5
   H2O + 1-Acyl-sn-glycero-3-phosphoglycerol octadec-11-enoyl ⇌ H+ + Glycerophosphoglycerol + octadecenoate  (cytosol_0)
   Genes: fig|53408.12.peg.5950 or fig|53408.12.peg.1509 or fig|53408.12.peg.2168

237. Lysophospholipase L2 (2-acylglycerophosphoglycerol, n-C16:1), EC 3.1.1.5
   H2O + 2-Acyl-sn-glycero-3-phosphoglycerol hexadec-9-enoyl ⇌ H+ + Glycerophosphoglycerol + hexadecenoate  (cytosol_0)
   Genes: fig|53408.12.peg.1509 or fig|53408.12.peg.2168 or fig|53408.12.peg.5950

238. fatty-acid--CoA ligase (hexadecenoate), peroxisomal
   ATP + CoA + hexadecenoate → PPi + AMP + Hexadecenoyl-CoA  (cytosol_0)
   Genes: fig|53408.12.peg.63 or fig|53408.12.peg.4044 or fig|53408.12.peg.2999 or fig|53408.12.peg.3725 or fig|53408.12.peg.4232 or fig|53408.12.peg.3324 or fig|53408.12.peg.1512 or fig|53408.12.peg.1511 or fig|53408.12.peg.2007

239. fatty-acid--CoA ligase (octadecenoate)
   ATP + CoA + octadecenoate → PPi + AMP + Octadecenoyl-CoA  (cytosol_0)
   Genes: fig|53408.12.peg.63 or fig|53408.12.peg.2999 or fig|53408.12.peg.3725 or fig|53408.12.peg.4044 or fig|53408.12.peg.4232 or fig|53408.12.peg.3324 or fig|53408.12.peg.1512 or fig|53408.12.peg.2007 or fig|53408.12.peg.1511

240. 1-tetradec-7-enoyl-sn-glycerol 3-phosphate O-acyltransferase (n-C14:1), EC 2.3.1.51
   H+ + Tetradecenoyl-ACP + 1-tetradec-7-enoyl-sn-glycerol 3-phosphate → ACP + 1,2-ditetradec-7-enoyl-sn-glycerol 3-phosphate  (cytosol_0)
   Genes: fig|53408.12.peg.503 or fig|53408.12.peg.4568 or fig|53408.12.peg.4462 or fig|53408.12.peg.2459 or fig|53408.12.peg.8 or fig|53408.12.peg.5302